# Cardiolipin Biosynthesis CL(20:3(11Z,14Z,17Z)/20:5(5Z,8Z,11Z,14Z,17Z)/20:4(5Z,8Z,11Z,14Z)/18:0) (SMP0337721)

Organism: Mus musculus
Category: Metabolite Pathway / Metabolic

## Summary
Cardiolipin (CL) is an important component of the inner mitochondrial membrane where it constitutes about 20% of the total lipid composition. It is essential for the optimal function of numerous enzymes that are involved in mitochondrial energy metabolism (Wikipedia). Cardiolipin biosynthesis occurs mainly in the mitochondria, but there also exists an alternative synthesis route for CDP-diacylglycerol that takes place in the endoplasmic reticulum. This second route may supplement this pathway. All membrane-localized enzymes are coloured dark green in the image. First, dihydroxyacetone phosphate (or glycerone phosphate) from glycolysis is used by the cytosolic enzyme glycerol-3-phosphate dehydrogenase [NAD(+)] to synthesize sn-glycerol 3-phosphate. Second, the mitochondrial outer membrane enzyme glycerol-3-phosphate acyltransferase esterifies an acyl-group to the sn-1 position of sn-glycerol 3-phosphate to form 1-acyl-sn-glycerol 3-phosphate (lysophosphatidic acid or LPA). Third, the enzyme 1-acyl-sn-glycerol-3-phosphate acyltransferase converts LPA into phosphatidic acid (PA or 1,2-diacyl-sn-glycerol 3-phosphate) by esterifying an acyl-group to the sn-2 position of the glycerol backbone. PA is then transferred to the inner mitochondrial membrane to continue cardiolipin synthesis. Fourth, magnesium-dependent phosphatidate cytidylyltransferase catalyzes the conversion of PA into CDP-diacylglycerol. Fifth, CDP-diacylglycerol--glycerol-3-phosphate 3-phosphatidyltransferase synthesizes phosphatidylglycerophosphate (PGP). Sixth, phosphatidylglycerophosphatase and protein-tyrosine phosphatase dephosphorylates PGP to form phosphatidylglycerol (PG). Last, cardiolipin synthase catalyzes the synthesis of cardiolipin by transferring a phosphatidyl group from a second CDP-diacylglycerol to PG. It requires a divalent metal cation cofactor.

## References
PMID 3027100, PMID 3755721, PMID 3015943, PMID 1721057, PMID 16682971, PMID 16141072